Methionine Metabolism in Campylobacter jejuni subsp jejuni NCTC 11168 ATCC 700819
Subsystem of EMBL GEMs Campylobacter jejuni subsp jejuni NCTC 11168 ATCC 700819, a genome-scale metabolic model of Campylobacter jejuni subsp jejuni NCTC 11168 ATCC 700819. It holds 15 reactions and 8 genes.
The model file names no subsystems; reactions are grouped by the subsystem or pathway that their identifiers have in BiGG, VMH, KEGG or MetaCyc, so a group may be only a fragment of its pathway.

1. Homoserine O trans acetylase (HSERTA), EC 2.3.1.31
   Acetyl-CoA + L-Homoserine ⇌ Coenzyme A + O Acetyl L homoserine  (cytosol)
   Genes: YP_002345092.1 or YP_002345093.1

2. O acetylhomoserine  thiol  lyase (AHSERL2), EC 2.5.1.49
   Hydrogen sulfide + O Acetyl L homoserine → Acetate + H+ + L-Homocysteine  (cytosol)
   Genes: YP_002345093.1

3. Homocysteine S-methyltransferase (HCYSMT), EC 2.1.1.10
   S-Adenosyl-L-methionine + L-Homocysteine → S-Adenosyl-L-homocysteine + H+ + L-Methionine  (cytosol)

4. S-adenosylhomocysteine nucleosidase (AHCYSNS), EC 3.2.2.9
   S-Adenosyl-L-homocysteine + H2O → Adenine + S-Ribosyl-L-homocysteine  (cytosol)
   Genes: YP_002343577.1

5. S-ribosylhomocysteine cleavage enzyme (RHCCE), EC 4.4.1.21
   S-Ribosyl-L-homocysteine → 4,5-dihydroxy-2,3-pentanedione + L-Homocysteine  (cytosol)
   Genes: YP_002344589.1

6. 4,5-dihydroxy-2,3-pentanedione cyclization (spontaneous) (DHPTDCs)
   4,5-dihydroxy-2,3-pentanedione → H2O + 4-hydroxy-5-methyl-3(2H)-furanone  (cytosol)
   Genes: none (spontaneous)

7. Methionine synthase (METS), EC 2.1.1.13
   5-Methyltetrahydrofolate + L-Homocysteine → H+ + L-Methionine + 5,6,7,8-Tetrahydrofolate  (cytosol)
   Genes: YP_002344592.1

8. Methionine adenosyltransferase (METAT), EC 2.5.1.6
   ATP + H2O + L-Methionine → S-Adenosyl-L-methionine + Phosphate + Diphosphate  (cytosol)
   Genes: YP_002344489.1

9. Methionine oxidation (spontaneous) (METOX1s)
   Hydrogen peroxide + L-Methionine → H2O + L-Methionine Sulfoxide  (cytosol)
   Genes: none (spontaneous)

10. L-methionine-S-oxide reductase (METSOXR1), EC 1.8.4.14
   L-Methionine Sulfoxide + Reduced thioredoxin → H2O + L-Methionine + Oxidized thioredoxin  (cytosol)
   Genes: YP_002344066.1

11. Methionine oxidation 2 (spontaneous) (METOX2s)
   Hydrogen peroxide + L-Methionine → H2O + L-methionine-R-sulfoxide  (cytosol)
   Genes: none (spontaneous)

12. L-methionine-R-sulfoxide reductase (METSOXR2), EC 1.8.4.14
   L-methionine-R-sulfoxide + Reduced thioredoxin → H2O + L-Methionine + Oxidized thioredoxin  (cytosol)
   Genes: YP_002344066.1 or YP_002344505.1

13. METS (METS_1), EC 2.1.1.13
   5-Methyltetrahydrofolate + L-Homocysteine → L-Methionine + 5,6,7,8-Tetrahydrofolate  (cytosol)
   Genes: YP_002344592.1

14. Homoserine O-succinyltransferase (HSST), EC 2.3.1.46
   L-Homoserine + Succinyl-CoA → Coenzyme A + O-Succinyl-L-homoserine  (cytosol)
   Genes: YP_002345092.1

15. O-succinylhomoserine lyase (H2S) (SHSL2r), EC 2.5.1.48
   Hydrogen sulfide + O-Succinyl-L-homoserine → H+ + L-Homocysteine + Succinate  (cytosol)
   Genes: YP_002345093.1

Genes: YP_002343577.1, YP_002345093.1, YP_002345092.1, YP_002344489.1, YP_002344592.1, YP_002344066.1, YP_002344505.1, YP_002344589.1